One subsystem of AGORA2 Escherichia coli 2780750, a genome-scale metabolic model of Escherichia coli 2780750, version 2.01: 6 reactions and 12 genes.

1. Retinol Dehydrogenase (All-Trans), EC 1.1.1.1, 1.1.1.105
   NAD+ + All-trans-Retinol <-> H+ + NADH + All-trans-Retinal  (cytosol)
   Genes: WP_000737352.1 or EC2780750_RS23740 or EC2780750_RS19780 or EC2780750_RS07755 or EC2780750_RS10500 or EC2780750_RS02160 or WP_032244667.1

2. Retinal Dehydrogenase, EC 1.2.1.36
   H2O + NAD+ + All-trans-Retinal -> 2 H+ + NADH + all-trans-retinoate  (cytosol)
   Genes: EC2780750_RS07125 or WP_001724645.1

3. Retinol Isomerase (11-Cis), EC 5.2.1.7
   All-trans-Retinol <-> 11-cis-retinol  (cytosol)
   Genes: WP_001216325.1

4. Long-Chain-Alcohol O-Fatty-Acyltransferase, EC 2.3.1.75, 2.3.1.76, 2.3.1.135
   Palmitoyl-CoA (n-C16:0CoA) + 11-cis-retinol <-> 11-Cis-Retinyl-Palmitate + CoA  (cytosol)
   Genes: WP_001402368.1 or EC2780750_RS12660

5. Acyl-CoA:retinol O-acyltransferase
   Acyl coenzyme A + All-trans-Retinol <-> Retinyl Ester + CoA + H+  (cytosol)
   Genes: EC2780750_RS12660 or WP_001402368.1

6. retinal:NAD+ oxidoreductase
   9-cis-Retinal + H2O + NAD+ <-> 9-cis-retinoate + 2 H+ + NADH  (cytosol)
   Genes: EC2780750_RS07125 or WP_001724645.1

Subsystem: Vitamin A metabolism